agita_genomic (mishakula-group/Dechloromonas_agitata_GSM): D-phenylglycine degradation
Organism: an organism or community that the file does not name
6 reactions and 2 genes.

- H2O-c0 + NAD-c0 + p-Hydroxybenzaldehyde-c0 ⇌ 2 H+-c0 + NADH-c0 + 4-Hydroxybenzoate-c0 in the cytosol. 4-hydroxybenzaldehyde:NAD+ oxidoreductase (EC 1.2.1.28), encoded by NZ_KI912532_1_1338042_1336603 or NZ_KI912532_1_1972421_1970919.
- H2O-c0 + NAD-c0 + Benzaldehyde-c0 ⇌ 2 H+-c0 + NADH-c0 + Benzoate-c0 in the cytosol. Benzaldehyde:NAD+ oxidoreductase (EC 1.2.1.29), encoded by NZ_KI912532_1_1338042_1336603 or NZ_KI912532_1_1972421_1970919.
- H2O-c0 + NADP-c0 + p-Tolualdehyde-c0 ⇌ 2 H+-c0 + NADPH-c0 + Toluate-c0 in the cytosol. p-Methylbenzaldehyde:NADP+ oxidoreductase (EC 1.2.1.28), encoded by NZ_KI912532_1_1338042_1336603.
- H2O-c0 + NADP-c0 + o-Tolualdehyde ⇌ 2 H+-c0 + NADPH-c0 + o-Toluate in the cytosol. rxn03934 (EC 1.2.1.28), encoded by NZ_KI912532_1_1338042_1336603.
- H2O-c0 + NADP-c0 + m-Tolualdehyde-c0 ⇌ 2 H+-c0 + NADPH-c0 + m-toluate-c0 in the cytosol. rxn03935 (EC 1.2.1.28), encoded by NZ_KI912532_1_1338042_1336603.
- H2O-c0 + NAD-c0 + 3-Hydroxybenzaldehyde ⇌ 2 H+-c0 + NADH-c0 + 3-Hydroxybenzoate in the cytosol. 3-hydroxybenzaldehyde:NAD+ oxidoreductase (EC 1.2.1.28), encoded by NZ_KI912532_1_1338042_1336603 or NZ_KI912532_1_1972421_1970919.